# Cardiolipin Biosynthesis CL(a-15:0/a-15:0/i-16:0/21:0) (SMP0361538)

Organism: Homo sapiens
Category: Metabolite Pathway / Metabolic

## Summary
Cardiolipin (CL) is an important component of the inner mitochondrial membrane where it constitutes about 20% of the total lipid composition. It is essential for the optimal function of numerous enzymes that are involved in mitochondrial energy metabolism (Wikipedia). Cardiolipin biosynthesis occurs mainly in the mitochondria, but there also exists an alternative synthesis route for CDP-diacylglycerol that takes place in the endoplasmic reticulum. This second route may supplement this pathway. All membrane-localized enzymes are coloured dark green in the image. First, dihydroxyacetone phosphate (or glycerone phosphate) from glycolysis is used by the cytosolic enzyme glycerol-3-phosphate dehydrogenase [NAD(+)] to synthesize sn-glycerol 3-phosphate. Second, the mitochondrial outer membrane enzyme glycerol-3-phosphate acyltransferase esterifies an acyl-group to the sn-1 position of sn-glycerol 3-phosphate to form 1-acyl-sn-glycerol 3-phosphate (lysophosphatidic acid or LPA). Third, the enzyme 1-acyl-sn-glycerol-3-phosphate acyltransferase converts LPA into phosphatidic acid (PA or 1,2-diacyl-sn-glycerol 3-phosphate) by esterifying an acyl-group to the sn-2 position of the glycerol backbone. PA is then transferred to the inner mitochondrial membrane to continue cardiolipin synthesis. Fourth, magnesium-dependent phosphatidate cytidylyltransferase catalyzes the conversion of PA into CDP-diacylglycerol. Fifth, CDP-diacylglycerol--glycerol-3-phosphate 3-phosphatidyltransferase synthesizes phosphatidylglycerophosphate (PGP). Sixth, phosphatidylglycerophosphatase and protein-tyrosine phosphatase dephosphorylates PGP to form phosphatidylglycerol (PG). Last, cardiolipin synthase catalyzes the synthesis of cardiolipin by transferring a phosphatidyl group from a second CDP-diacylglycerol to PG. It requires a divalent metal cation cofactor.

## Reactions among these elements
1. Dihydroxyacetone phosphate + NADH => Glycerol 3-phosphate + NAD; catalyst: Glycerol-3-phosphate dehydrogenase [NAD(+)], cytoplasmic (GPD1)

## Proteins
Glycerol-3-phosphate dehydrogenase [NAD(+)], cytoplasmic (GPD1, P21695); 1-Acyl-sn-glycerol-3-phosphate acyltransferase epsilon (AGPAT5, Q9NUQ2); Phosphatidate cytidylyltransferase 2 (CDS2, O95674); CDP-diacylglycerol--glycerol-3-phosphate 3-phosphatidyltransferase, mitochondrial (PGS1, Q32NB8); Phosphatidylglycerophosphatase and protein-tyrosine phosphatase 1 (PTPMT1, Q8WUK0); Cardiolipin synthase (CRLS1, Q9UJA2); Glycerol-3-phosphate acyltransferase

## Genes in the diagram
GPAM

## Metabolites
Anteisopentadecanoyl-CoA; CDP-DG(a-15:0/a-15:0); Coenzyme A; Cytidine monophosphate; Cytidine triphosphate; Dihydroxyacetone phosphate; Glycerol 3-phosphate; Hydrogen Ion; NAD; NADH; PG(16:0/16:0); Phosphate; Pyrophosphate; Water

## References
PMID 16678169, PMID 21173190, PMID 22409430, PMID 16460752, PMID 24549054, PMID 7772607, PMID 14702039, PMID 17974005